Cardiolipin Biosynthesis CL(18:1(9Z)/18:0/14:0/18:0) (PW216098)

Organism: Homo sapiens
Category: Metabolic

Description:
Cardiolipin (CL) is an important component of the inner mitochondrial membrane where it constitutes about 20% of the total lipid composition. It is essential for the optimal function of numerous enzymes that are involved in mitochondrial energy metabolism (Wikipedia). Cardiolipin biosynthesis occurs mainly in the mitochondria, but there also exists an alternative synthesis route for CDP-diacylglycerol that takes place in the endoplasmic reticulum. This second route may supplement this pathway. All membrane-localized enzymes are coloured dark green in the image. First, dihydroxyacetone phosphate (or glycerone phosphate) from glycolysis is used by the cytosolic enzyme glycerol-3-phosphate dehydrogenase [NAD(+)] to synthesize sn-glycerol 3-phosphate. Second, the mitochondrial outer membrane enzyme glycerol-3-phosphate acyltransferase esterifies an acyl-group to the sn-1 position of sn-glycerol 3-phosphate to form 1-acyl-sn-glycerol 3-phosphate (lysophosphatidic acid or LPA). Third, the enzyme 1-acyl-sn-glycerol-3-phosphate acyltransferase converts LPA into phosphatidic acid (PA or 1,2-diacyl-sn-glycerol 3-phosphate) by esterifying an acyl-group to the sn-2 position of the glycerol backbone. PA is then transferred to the inner mitochondrial membrane to continue cardiolipin synthesis. Fourth, magnesium-dependent phosphatidate cytidylyltransferase catalyzes the conversion of PA into CDP-diacylglycerol. Fifth, CDP-diacylglycerol--glycerol-3-phosphate 3-phosphatidyltransferase synthesizes phosphatidylglycerophosphate (PGP). Sixth, phosphatidylglycerophosphatase and protein-tyrosine phosphatase dephosphorylates PGP to form phosphatidylglycerol (PG). Last, cardiolipin synthase catalyzes the synthesis of cardiolipin by transferring a phosphatidyl group from a second CDP-diacylglycerol to PG. It requires a divalent metal cation cofactor.

Reactions among these elements:
1. Dihydroxyacetone phosphate + NADH => Glycerol 3-phosphate + NAD; catalyst: Glycerol-3-phosphate dehydrogenase [NAD(+)], cytoplasmic (GPD1)
2. Oleoyl-CoA + Glycerol 3-phosphate => Coenzyme A + LysoPA(18:1(9Z)/0:0); catalyst: Glycerol-3-phosphate acyltransferase (GPAM), glycerol-3-phosphate acyltransferase
3. LysoPA(18:1(9Z)/0:0) + Stearoyl-CoA => PA(18:1(9Z)/18:0) + Coenzyme A; catalyst: 1-Acyl-sn-glycerol-3-phosphate acyltransferase epsilon (AGPAT5)
4. Cytidine triphosphate + PA(18:1(9Z)/18:0) => Pyrophosphate + CDP-DG(18:1(9Z)/18:0); catalyst: Phosphatidate cytidylyltransferase 2 (CDS2)
5. CDP-DG(18:1(9Z)/18:0) + Glycerol 3-phosphate => PGP(18:1(9Z)/18:0) + Cytidine monophosphate; catalyst: CDP-diacylglycerol--glycerol-3-phosphate 3-phosphatidyltransferase, mitochondrial (PGS1)

Proteins:
Glycerol-3-phosphate dehydrogenase [NAD(+)], cytoplasmic (GPD1, P21695); 1-Acyl-sn-glycerol-3-phosphate acyltransferase epsilon (AGPAT5, Q9NUQ2); Phosphatidate cytidylyltransferase 2 (CDS2, O95674); CDP-diacylglycerol--glycerol-3-phosphate 3-phosphatidyltransferase, mitochondrial (PGS1, Q32NB8); Phosphatidylglycerophosphatase and protein-tyrosine phosphatase 1 (PTPMT1, Q8WUK0); Cardiolipin synthase (CRLS1, Q9UJA2); Glycerol-3-phosphate acyltransferase

Genes in the diagram:
GPAM

Metabolites:
CDP-DG(14:0/18:0); CDP-DG(18:1(9Z)/18:0); Coenzyme A; Cytidine monophosphate; Cytidine triphosphate; Dihydroxyacetone phosphate; Glycerol 3-phosphate; Hydrogen Ion; LysoPA(18:1(9Z)/0:0); NAD; NADH; Oleoyl-CoA; PA(18:1(9Z)/18:0); PG(16:0/16:0); PGP(18:1(9Z)/18:0); Phosphate; Pyrophosphate; Stearoyl-CoA; Water

References:
PMID 16678169, PMID 21173190, PMID 22409430, PMID 18238778